Amino Acid Metabolism in an organism or community that the file does not name
Subsystem of 796 (emmaatlls/git_repository_emma), a genome-scale metabolic model of an organism or community that the file does not name. It holds 27 reactions and 5 genes.
The model file names no subsystems; reactions are grouped by the subsystem or pathway that their identifiers have in BiGG, VMH, KEGG or MetaCyc, so a group may be only a fragment of its pathway.

reaction | equation | compartment | EC | gene rule | PMID
ACSERHS: O3-Acetyl-L-serine acetate-lyase (adding hydrogen sulfide) | O-Acetyl-L-serine + Reduced thioredoxin + Thiosulfate => Acetate + L-Cysteine + Sulfite + Oxidized thioredoxin + H+ | cytosol | - | - | -
GLYCYSAP: Gly-Cys aminopeptidase | Gly-Cys + H2O <=> L-Cysteine + Glycine + H+ | cytosol | - | CPMLCC_00931 | -
AMPEP1: Aminopeptidase | Gly asn L + H2O <=> L-Asparagine + Glycine | cytosol | - | CPMLCC_00931 | -
AMPEP10: Aminopeptidase | Gly asp L + H2O <=> L-Aspartate + Glycine | cytosol | - | CPMLCC_00931 | -
AMPEP13: Aminopeptidase | Ala L asp L + H2O <=> L-Alanine + L-Aspartate | cytosol | - | CPMLCC_00931 | -
ALAD_L: L-alanine dehydrogenase | L-Alanine + H2O + NAD+ => H+ + NADH + Ammonium + Pyruvate | cytosol | 1.4.1.1 | CPMLCC_03652 | -
AMPEP12: Aminopeptidase | Ala-Gln + H2O <=> L-Alanine + L-Glutamine | cytosol | - | CPMLCC_00931 | -
AMPEP14: Aminopeptidase | H2O + H+ + Met L ala L C8H16N2O3S <=> L-Alanine + L-Methionine | cytosol | - | CPMLCC_00931 | -
AMPEP2: Aminopeptidase | Ala-L-Thr-L + H2O <=> L-Alanine + L-Threonine | cytosol | - | CPMLCC_00931 | -
AMPEP4: Aminopeptidase | L-alanylglycine + H2O <=> L-Alanine + Glycine | cytosol | - | CPMLCC_00931 | -
AMPEP5: Aminopeptidase | Ala L glu L + H2O <=> L-Alanine + L-Glutamate | cytosol | - | CPMLCC_00931 | -
AMPEP6: Aminopeptidase | Ala-Leu + H2O <=> L-Alanine + L-Leucine | cytosol | - | CPMLCC_00931 | -
AMPEP7: Aminopeptidase | Ala-His + H2O <=> L-Alanine + L-Histidine | cytosol | - | CPMLCC_00931 | -
GLYLEUAP: Gly-Leu aminopeptidase | Gly-Leu + H2O <=> Glycine + L-Leucine + H+ | cytosol | - | CPMLCC_00931 | -
AMPEP3: Aminopeptidase | Gly-Gln + H2O <=> L-Glutamine + Glycine | cytosol | - | CPMLCC_00931 | -
AMPEP8: Aminopeptidase | Gly glu L + H2O <=> L-Glutamate + Glycine | cytosol | - | CPMLCC_00931 | -
ORNTAC: Ornithine transacetylase | N2-Acetyl-L-ornithine + L-Glutamate <=> N-Acetyl-L-glutamate + Ornithine | cytosol | 2.3.1.35 | CPMLCC_02484 | -
AMPEP9: Aminopeptidase | Gly-Met + H2O <=> Glycine + L-Methionine | cytosol | - | CPMLCC_00931 | -
GLYPHEAP: Gly-Phe aminopeptidase | Gly-Phe + H2O <=> Glycine + L-Phenylalanine + H+ | cytosol | - | CPMLCC_00931 | -
GLYTYRAP: Gly-Try aminopeptidase | Gly-Tyr + H2O <=> Glycine + L-Tyrosine + H+ | cytosol | - | CPMLCC_00931 | -
PTHRP: Phospho-threonine phosphatase | H2O + L-Threonine O-3-phosphate <=> Phosphate + L-Threonine | cytosol | - | - | -
LASP2OA: L-Aspartate 2-oxoglutarate aminotransferase | L-Arogenate + Oxaloacetate <=> L-Aspartate + Prephenate + H+ | cytosol | - | CPMLCC_01928 | -
AMPEP11: Aminopeptidase | Gly pro L C7H12N2O3 + H2O => Glycine + H+ + L-Proline | cytosol | - | CPMLCC_00931 | -
AMPEP16: Aminopeptidase | H2O + Lysine-glutamine-glycine tripeptide => L-Glutamate + Glycine + L-Lysine | cytosol | - | CPMLCC_00931 | -
AMPEP17: Aminopeptidase | Glycine-glycine-glutamine tripeptide + H2O => L-Glutamine + 2 Glycine | cytosol | - | CPMLCC_00931 | -
AMPEP18: Aminopeptidase | H2O + Serine-glutamine-glycine tripeptide => L-Glutamate + Glycine + L-Serine | cytosol | - | CPMLCC_00931 | -
PUTA3 | L-Glutamate 5-semialdehyde + H2O + NAD+ => L-Glutamate + 2 H+ + NADH | cytosol | 1.2.1.88, 1.5.1.12 | CPMLCC_04355 | -